Methionine and cysteine metabolism in Staphylococcus aureus HI049B
Subsystem of AGORA2 Staphylococcus aureus HI049B, a genome-scale metabolic model of Staphylococcus aureus HI049B, version 2.01. It holds 19 reactions and 21 genes.

reaction | equation | compartment | EC | gene rule | PMID
5MTHCYST: Methyltransferase | 5 Methyltetrahydropteroyltri L glutamate + S-Adenosyl-L-homocysteine + H+ <-> S-Adenosyl-L-methionine + Tetrahydropteroyltri L glutamate | cytosol | 2.1.1.- | SUW_RS16975 | -
AHCYSNS_r: S-adenosylhomocysteine nucleosidase reversible | S-Adenosyl-L-homocysteine + H2O <-> Adenine + S-Ribosyl-L-homocysteine | cytosol | 3.2.2.9 | SUW_RS09605 and SUW_RS09605 | -
RHCCE: S-ribosylhomocysteine cleavage enzyme | S-Ribosyl-L-homocysteine -> 4,5-dihydroxy-2,3-pentanedione + L-homocysteine | cytosol | 4.4.1.21 | SUW_RS12310 | -
CYSTS: Cystathionine Beta-Synthase | L-homocysteine + L-serine -> L-cystathionine + H2O | cytosol | 4.2.1.22 | 1156996.3.2654_8.peg or 1156996.3.2708_5.peg | -
CYSTGL: Cystathionine G-Lyase | L-cystathionine + H2O -> 2-Oxobutanoate + L-cysteine + Ammonium | cytosol | 4.4.1.1 | SUW_RS17360 | -
SHSL4r: O-succinylhomoserine lyase (elimination), reversible | H2O + O-Succinyl-L-homoserine <-> 2-Oxobutanoate + H+ + Ammonium + Succinate | cytosol | 4.2.99.9 | SUW_RS16990 | -
SHSL1r: O-succinylhomoserine lyase reversible | L-cysteine + O-Succinyl-L-homoserine <-> L-cystathionine + H+ + Succinate | cytosol | 4.2.99.9 | SUW_RS16990 | -
CYSTL: cystathionine b-lyase | L-cystathionine + H2O -> L-homocysteine + Ammonium + Pyruvate | cytosol | 4.4.1.8 | 1156996.3.2575_18.peg | -
METS: Methionine Synthase | 5-Methyltetrahydrofolate + L-homocysteine -> H+ + L-methionine + 5,6,7,8-Tetrahydrofolate | cytosol | 2.1.1.13 | - | -
METAT: Methionine Adenosyltransferase | ATP + H2O + L-methionine -> S-Adenosyl-L-methionine + phosphate + Diphosphate | cytosol | 2.5.1.6 | SUW_RS10495 | -
METSOXR1r: L-methionine-S-oxide reductase, reversible | L-Methionine Sulfoxide + Reduced thioredoxin <-> H2O + L-methionine + Oxidized thioredoxin | cytosol | 1.8.4.13, 1.8.4.14 | SUW_RS08460 or SUW_RS14900 | -
CYSS3r: cysteine synthase (Thiosulfate) | O-Acetyl-L-serine + Reduced thioredoxin + thiosulfate(2-) <-> Acetate + L-cysteine + H+ + Sulfite + Oxidized thioredoxin | cytosol | 2.5.1.47 | SUW_RS17640 or SUW_RS15795 | -
CYSDS: Cysteine Desulfhydrase | L-cysteine + H2O -> Hydrogen sulfide + Ammonium + Pyruvate | cytosol | 4.4.1.1 | SUW_RS17360 or SUW_RS16985 | -
CYSS: cysteine synthase | O-Acetyl-L-serine + Hydrogen sulfide -> Acetate + L-cysteine + H+ | cytosol | 2.5.1.47 | 1156996.3.2654_8.peg or 1156996.3.2708_5.peg | -
METB1: O-Acetyl-L-homoserine succinate-lyase (adding cysteine) | O-Acetyl-L-homoserine + L-cysteine -> Acetate + L-cystathionine + H+ | cytosol | 2.5.1.48 | 1156996.3.2576.peg | -
MTHPTGHM: 5 methyltetrahydropteroyltriglutamate homocysteine S methyltransferase | 5 Methyltetrahydropteroyltri L glutamate + L-homocysteine -> L-methionine + Tetrahydropteroyltri L glutamate | cytosol | 2.1.1.14 | 1156996.3.2573_18.peg | -
HSERTA: homoserine O-trans-acetylase | Acetyl-CoA + L-homoserine <-> O-Acetyl-L-homoserine + CoA | cytosol | 2.3.1.31 | 1156996.3.2209.peg | -
SERATi: Serine acetyltransferase (EC 2.3.1.30) | Acetyl-CoA + L-serine -> O-Acetyl-L-serine + CoA | cytosol | 2.3.1.30 | 1156996.3.12_1.peg or 1156996.3.832_3.peg | -
r0060: L-Serine Ammonia-Lyase Ec:4.3.1.17 | L-serine -> Ammonium + Pyruvate | cytosol | 4.3.1.17 | SUW_RS14260 and SUW_RS14265 | -

Genes: SUW_RS16975, SUW_RS09605, SUW_RS17360, SUW_RS16985, 1156996.3.2654_8.peg, 1156996.3.2708_5.peg, SUW_RS17640, SUW_RS15795, 1156996.3.2575_18.peg, 1156996.3.2209.peg, SUW_RS10495, 1156996.3.2576.peg, SUW_RS08460, SUW_RS14900, 1156996.3.2573_18.peg, SUW_RS12310, 1156996.3.12_1.peg, 1156996.3.832_3.peg, SUW_RS16990, SUW_RS14260, SUW_RS14265